GCF_001425355 (apachecolab/GEM-Generation-Pipeline): Butanoate metabolism
Organism: an organism or community that the file does not name
15 reactions and 20 genes.
The model file names no subsystems; reactions are grouped by the subsystem or pathway that their identifiers have in BiGG, VMH, KEGG or MetaCyc, so a group may be only a fragment of its pathway.

1. Alcohol dehydrogenase (butanol) NADP depnedent (ALCD4y), EC 1.1.1.-, 1.1.1.1, 1.1.1.188, 1.1.1.2, 1.1.1.21
   Butanol + NADP+ → Butanal + H+ + NADPH  (cytosol)
   Genes: WP_055983589.1
   KEGG R03545; MetaNetX MNXR95729

2. Butanol synthase (BTS), EC 1.1.1.-
   Butanal + H+ + NADH ⇌ 1-Butanol + NAD+  (cytosol)
   Genes: WP_055979266.1 or WP_055979318.1 or WP_055980673.1 or WP_055988409.1 or WP_157844695.1
   Rhea 33199, 33200; KEGG R03544; MetaNetX MNXR95728

3. Butanol synthase (NADPH) (BTS_nadph), EC 1.1.1.-, 1.1.1.1, 1.1.1.188, 1.1.1.2, 1.1.1.21
   Butanal + H+ + NADPH → 1-Butanol + NADP+  (cytosol)
   KEGG R03545; MetaNetX MNXR95729

4. 3-HYDROXYBUTYRATE-DEHYDROGENASE-RXN (BDH), EC 1.1.1.30
   (R)-3-Hydroxybutanoate + NAD+ ⇌ Acetoacetate + H+ + NADH  (cytosol)
   Genes: WP_055988072.1
   Rhea 20521, 20522; KEGG R01361; MetaNetX MNXR96232

5. R R  butanediol dehydrogenase (BTDD_RR), EC 1.1.1.4
   R R 2 3 Butanediol + NAD+ ⇌ R Acetoin + H+ + NADH  (cytosol)
   Genes: WP_055979128.1 or WP_055982001.1
   MetaNetX MNXR96327

6. Acetoin dehydrogenase (ACTD), EC 1.1.1.303
   R Acetoin + NAD+ → Diacetyl + H+ + NADH  (cytosol)
   Genes: WP_055979793.1 or WP_055988296.1
   Rhea 22900, 22901; KEGG R02855; MetaNetX MNXR95419

7. ACTD_1
   Diacetyl + NADH + H+ → R Acetoin + NAD+  (cytosol)
   Genes: WP_055985801.1

8. Acetoin dehydrogenase (ACTDa)
   R Acetoin + NADP+ → Diacetyl + H+ + NADPH  (cytosol)
   Genes: WP_055979793.1 or WP_055988296.1
   KEGG R02856; MetaNetX MNXR95421

9. SAOR
   Diacetyl + NADH + H+ → S-acetoin + NAD+  (cytosol)
   Genes: WP_055985801.1

10. AAAN
   Acetaldehyde + Acetyl-CoA + H+ + NADH ⇌ S-acetoin + CoA + NAD+  (cytosol)
   Genes: WP_055984472.1

11. 3-Hydroxybutanoyl-CoA:NADP+ oxidoreductase (HBCO_nadp), EC 1.1.1.157, 1.1.1.35
   Acetoacetyl-CoA + H+ + NADPH ⇌ (S)-3-Hydroxybutanoyl-CoA + NADP+  (cytosol)
   Genes: WP_055988521.1 or WP_185113782.1
   Rhea 16197, 16198; KEGG R01976; MetaNetX MNXR100565

12. HCO3 equilibration reaction (HCO3E), EC 4.2.1.1
   CO2 + H2O ⇌ H+ + Bicarbonate  (cytosol)
   Genes: WP_055985069.1 or WP_055985075.1 (can also be spontaneous)
   Rhea 10748, 10749; KEGG R00132, R10092; MetaNetX MNXR100482

13. HMGL_2
   Hydroxymethylglutaryl CoA → Acetoacetate + Acetyl-CoA  (cytosol)
   Genes: WP_055988519.1 or WP_055988553.1

14. T2ECR
   Crotonoyl-CoA + H+ + NADPH → Butanoyl-CoA + NADP+  (cytosol)
   Genes: WP_055983382.1

15. VACOAI_2
   4 H+ + Vinylacetyl-CoA ⇌ Crotonyl-CoA  (cytosol)

Genes: WP_055984472.1, WP_055979793.1, WP_055988296.1, WP_055985801.1, WP_055983589.1, WP_055988072.1, WP_055979128.1, WP_055982001.1, WP_055979266.1, WP_055979318.1, WP_055980673.1, WP_055988409.1, WP_157844695.1, WP_055988521.1, WP_185113782.1, WP_055985069.1, WP_055985075.1, WP_055988519.1, WP_055988553.1, WP_055983382.1